Pathway: Carbon fixation pathways in prokaryotes - Leifsonia sp. McL0608
KEGG pathway leil00720
Organism: Leifsonia sp. McL0608 (Prokaryotes > Bacteria > Actinomycetota > Leifsonia)
Genes are placed on KEGG's reference pathway by orthology. The organism may not use every step.
Only part of this genome's gene assignments is listed here.
Class: Metabolism > Energy metabolism

Carbon fixation is an important pathway for autotrophs living in various environments. Plants and cyanobacteria fix CO2 as organic compounds using solar energy mainly by the reductive pentose phosphate cycle (also called Calvin cycle, Calvin-Benson cycle, or Calvin-Benson-Bassham cycle). There are, at least, five additional carbon fixation pathways known to exist in autotrophic bacteria and archaea, which differ in reducing compounds, energy source, and oxygen sensitivity of enzymes. (i) The reductive citric acid cycle (Arnon-Buchanan cycle) is found in microaerophiles and anaerobes, such as green sulfur bacteria. In one complete turn of this cycle, four molecules of CO2 are fixed by the enzymes that are sensitive to oxygen, resulting in the production of one molecule of oxaloacetate, which is itself an intermediate of the cycle. (ii) The reductive acetyl-CoA pathway (Wood-Ljungdahl pathway) is found in strictly anaerobic bacteria and archaea (Proteobacteria, Planctomycetes, Spirochaetes, and Euryarchaeota), some of which are methane-forming. A bifunctional enzyme, carbon monoxide dehydrogenase/acetyl-CoA synthase, catalyzes the reactions from CO2 to CO and from CO2 to a methyl group, and then to generate acetyl-CoA. (iii) The 3-hydroxypropionate bicycle is found in some green non-sulphur bacteria of the family Chloroflexaceae. In one complete turn of this bicycle, three molecules of bicarbonate are converted into one molecule of pyruvate. In addition, this bicycle provides the secondary benefit of useful intermediates for biosynthesis: acetyl-CoA, glyoxylate, and succinyl-CoA. (iv) The hydroxypropionate-hydroxybutyrate cycle is found in aerobic Crenarchaeota, Acidianus, Metallosphaera, and Sulfolobales. Some of the intermediates and the carboxylation reactions are the same as in the 3-hydroxypropionate bicycle. One complete turn of this cycle generates two molecules of acetyl-CoA, one of which is reutilized in the the cycle and the other is removed for cell material biosynthesis. (v) The dicarboxylate-hydroxybutyrate cycle was named after its intermediates: succinate (a kind of dicarboxylate) and hydroxybutyrate. This cycle has been found only in Ignicoccus hospitals, a strictly anaerobic hyperthermophilic archaea. Recent genome study suggests that this cycle may exist in Desulfurococcales (to which Ignicoccus belongs) and Thermoproteales (a taxon close to the origin of archaea). The first half of the cycle, from acetyl-CoA to succinate-CoA, corresponds to the reductive citric acid cycle and the latter half of the cycle, from succinate-CoA to two molecules of acetyl-CoA, corresponds to the hydroxypropionate-hydroxybutyrate cycle.

Reactions:
  Succinate => Succinyl-CoA. ATP + Succinate + CoA <=> ADP + Orthophosphate + Succinyl-CoA (R00405, EC 6.2.1.5). Catalysed by succinyl-CoA synthetase alpha subunit: sucD (AAYO93_14460); succinyl-CoA synthetase beta subunit: sucC (AAYO93_14465).
  Acetate => Acetyl-CoA. ATP + Acetate + CoA <=> AMP + Diphosphate + Acetyl-CoA (R00235, EC 6.2.1.1). Catalysed by acetyl-CoA synthetase: acs (AAYO93_04030).
